Path2Models BMID000000141508: Phenylalanine, tyrosine and tryptophan biosynthesis
Organism: Thermoanaerobacterium thermosaccharolyticum (strain ATCC 7956 / DSM 571 / NCIB 9385 / NCA 3814)
31 reactions and 36 genes.
The model assigns no subsystems; reactions are grouped by the KEGG pathway of their KEGG reaction, so a group may be only a fragment of its pathway. Arrows are two-way because the pipeline did not curate directions.

- H2O + D-glyceraldehyde 3-phosphate + L-tryptophan zwitterion ⇌ L-serine + (1S,2R)-1-C-(indol-3-yl)glycerol 3-phosphate(2-) in the intracellular. L-serine hydro-lyase [adding 1-C-(indol-3-yl)glycerol 3-phosphate; L-tryptophan and glyceraldehyde-3-phosphate-forming] (EC 4.2.1.20), encoded by trpB or trpA or MetaCyc_GHGH_1271_MONOMER or MetaCyc_GHGH_1272_MONOMER.
- indole + D-glyceraldehyde 3-phosphate ⇌ (1S,2R)-1-C-(indol-3-yl)glycerol 3-phosphate(2-) in the intracellular. (1S,2R)-1-C-(indol-3-yl)glycerol 3-phosphate D-glyceraldehyde-3-phosphate-lyase (EC 4.1.2.8, 4.2.1.20), encoded by trpA or MetaCyc_GHGH_1271_MONOMER or MetaCyc_GHGH_1272_MONOMER.
- H(+) + 1-(2-carboxylatophenylamino)-1-deoxy-D-ribulose 5-phosphate(3-) ⇌ CO(2) + H2O + (1S,2R)-1-C-(indol-3-yl)glycerol 3-phosphate(2-) in the intracellular. 1-(2-Carboxyphenylamino)-1-deoxy-D-ribulose-5-phosphate carboxy-lyase(cyclizing) (EC 4.1.1.48), encoded by trpC or MetaCyc_GHGH_1269_MONOMER.
- H(+) + prephenate ⇌ CO(2) + H2O + keto-phenylpyruvate in the intracellular. prephenate hydro-lyase (decarboxylating; phenylpyruvate-forming) (EC 1.3.1.12, 4.2.1.51, 4.2.1.91), encoded by pheA or MetaCyc_GHGH_1678_MONOMER.
- H(+) + L-arogenate(1-) ⇌ CO(2) + H2O + L-phenylalanine in the intracellular. L-arogenate hydro-lyase (decarboxylating; L-phenylalanine-forming) (EC 4.2.1.51, 4.2.1.91), encoded by pheA.
- prephenate + NAD(+) ⇌ NADH(2-) + CO(2) + 3-(4-hydroxyphenyl)pyruvate in the intracellular. Prephenate:NAD+ oxidoreductase(decarboxylating) (EC 1.3.1.12, 1.3.1.43, 1.3.1.52), encoded by TTHE_RS08100 or MetaCyc_GHGH_1676_MONOMER.
- 2-oxoglutarate + L-tyrosine zwitterion ⇌ 3-(4-hydroxyphenyl)pyruvate + L-glutamate in the intracellular. L-tyrosine:2-oxoglutarate aminotransferase (EC 2.6.1.1, 2.6.1.5, 2.6.1.57, 2.6.1.9), encoded by TTHE_RS06850 or hisC.
- CO(2) + 3-(4-hydroxyphenyl)pyruvate + NADPH ⇌ NADP(+) + prephenate in the intracellular. Prephenate:NADP+ oxidoreductase(decarboxylating) (EC 1.3.1.13, 1.3.1.43), encoded by TTHE_RS08100.
- H(+) + NADPH + 3-Dehydroshikimate ⇌ NADP(+) + shikimate in the intracellular. Shikimate:NADP+ 3-oxidoreductase (EC 1.1.1.25, 1.1.1.282), encoded by aroE or MetaCyc_GHGH_1319_MONOMER or MetaCyc_GHGH_396_MONOMER.
- H(+) + 3-phosphoshikimate + ADP ⇌ ATP + shikimate in the intracellular. ATP:shikimate 3-phosphotransferase (EC 2.7.1.71), encoded by TTHE_RS06405 or MetaCyc_GHGH_1333_MONOMER.
- 3-Dehydroshikimate + pyrroloquinoline quinol(3-) ⇌ pyrroloquinoline quinone + shikimate in the intracellular. Shikimate:pyrroloquinoline-quinone 3-oxidoreductase (EC 1.1.5.8, 1.1.99.25), encoded by aroE.
- H(+) + NADH(2-) + 3-Dehydroshikimate ⇌ shikimate + NAD(+) in the intracellular. shikimate:NAD+ 3-oxidoreductase (EC 1.1.1.-, 1.1.1.25, 1.1.1.282), encoded by aroE.
- H2O + NAD(+) + L-phenylalanine ⇌ H(+) + NADH(2-) + NH4(+) + keto-phenylpyruvate in the intracellular. L-phenylalanine:NAD+ oxidoreductase (deaminating) (EC 1.4.1.20, 1.4.1.9), encoded by hisC or TTHE_RS06850.
- H(+) + NADH(2-) + (-)-3-dehydroquinate ⇌ (-)-quinate + NAD(+) in the intracellular. L-quinate:NAD+ 3-oxidoreductase (EC 1.1.1.24, 1.1.1.282), encoded by MetaCyc_GHGH_396_MONOMER.
- H(+) + anthranilate + H2O + pyruvate ⇌ NH4(+) + chorismate(2-) in the intracellular. chorismate pyruvate-lyase (amino-accepting; anthranilate-forming) (EC 4.1.3.27), encoded by trpE or TTHE_RS06105.
- chorismate(2-) + phosphate ⇌ 5-O-(1-carboxylatovinyl)-3-phosphonatoshikimate in the intracellular. 5-O-(1-Carboxyvinyl)-3-phosphoshikimate phosphate-lyase (chorismate-forming) (EC 4.2.3.5), encoded by TTHE_RS08965 or MetaCyc_GHGH_1855_MONOMER.
- 3-phosphoshikimate + phosphoenolpyruvate ⇌ 5-O-(1-carboxylatovinyl)-3-phosphonatoshikimate + phosphate in the intracellular. Phosphoenolpyruvate:3-phosphoshikimate 5-O-(1-carboxyvinyl)-transferase (EC 2.5.1.19), encoded by aroA or MetaCyc_GHGH_1675_MONOMER.
- H(+) + anthranilate + pyruvate + L-glutamate ⇌ chorismate(2-) + L-glutamine zwitterion in the intracellular. Chorismate pyruvate-lyase (amino-accepting) (EC 4.1.3.27), encoded by trpE or TTHE_RS06105 or MetaCyc_GHGH_1266_MONOMER.
- chorismate(2-) ⇌ prephenate in the intracellular. Chorismate pyruvatemutase (EC 5.4.99.5), encoded by TTHE_RS12905 or MetaCyc_GHGH_1678_MONOMER.
- H2O + dioxygen + L-phenylalanine ⇌ NH4(+) + keto-phenylpyruvate + hydrogen peroxide in the intracellular. L-Phenylalanine:oxygen oxidoreductase (deaminating) (EC 1.4.3.2), encoded by hisC or TTHE_RS06850.
- H(+) + H2O + dioxygen + L-tyrosine zwitterion ⇌ H(+) + NH4(+) + 3-(4-hydroxyphenyl)pyruvate + hydrogen peroxide in the intracellular. L-Tyrosine:oxygen oxidoreductase (deaminating) (EC 1.4.3.2), encoded by hisC or TTHE_RS06850.
- pyruvate + L-tyrosine zwitterion ⇌ 3-(4-hydroxyphenyl)pyruvate + L-alanine zwitterion in the intracellular. L-tyrosine:pyruvate aminotransferase (EC 2.6.1.58), encoded by hisC or TTHE_RS06850.
- pyruvate + L-phenylalanine ⇌ keto-phenylpyruvate + L-alanine zwitterion in the intracellular. L-phenylalanine:pyruvate aminotransferase (EC 2.6.1.58), encoded by hisC or TTHE_RS06850.
- 2-oxoglutarate + L-phenylalanine ⇌ keto-phenylpyruvate + L-glutamate in the intracellular. L-Phenylalanine:2-oxoglutarate aminotransferase (EC 2.6.1.1, 2.6.1.24, 2.6.1.42, 2.6.1.5, 2.6.1.57, 2.6.1.58, 2.6.1.60, 2.6.1.7, 2.6.1.9), encoded by hisC or TTHE_RS06850.
- H2O + L-tryptophan zwitterion ⇌ indole + L-serine in the intracellular. L-serine hydro-lyase (adding indole; L-tryptophan-forming) (EC 4.2.1.122, 4.2.1.20), encoded by trpB or trpA or MetaCyc_GHGH_1271_MONOMER or MetaCyc_GHGH_1272_MONOMER.
- H2O + D-erythrose 4-phosphate(2-) + phosphoenolpyruvate ⇌ 7-phospho-2-dehydro-3-deoxy-D-arabino-heptonate + phosphate in the intracellular. Phosphoenolpyruvate:D-erythrose-4-phosphate C-(1-carboxyvinyl)transferase (phosphate hydrolysing, 2-carboxy-2-oxoethyl-forming) (EC 2.5.1.54, 4.1.2.15), encoded by aroF or aroF or MetaCyc_GHGH_1677_MONOMER or MetaCyc_GHGH_2509_MONOMER.
- (-)-3-dehydroquinate + phosphate ⇌ 7-phospho-2-dehydro-3-deoxy-D-arabino-heptonate in the intracellular. 2-Dehydro-3-deoxy-D-arabino-heptonate 7-phosphate phosphate-lyase (cyclyzing) (EC 4.2.3.4, 4.6.1.3), encoded by aroB or MetaCyc_GHGH_1680_MONOMER.
- anthranilate + 5-phosphoribosyl diphosphate ⇌ diphosphate(3-) + N-(5-phosphonato-beta-D-ribosyl)anthranilate in the intracellular. N-(5-Phospho-D-ribosyl)anthranilate:pyrophosphate phosphoribosyl-transferase (EC 2.4.2.18), encoded by trpD or MetaCyc_GHGH_1268_MONOMER.
- N-(5-phosphonato-beta-D-ribosyl)anthranilate ⇌ 1-(2-carboxylatophenylamino)-1-deoxy-D-ribulose 5-phosphate(3-) in the intracellular. N-(5-Phospho-beta-D-ribosyl)anthranilate ketol-isomerase (EC 5.3.1.24), encoded by TTHE_RS06120 or MetaCyc_GHGH_1270_MONOMER.
- H2O + 3-Dehydroshikimate ⇌ (-)-3-dehydroquinate in the intracellular. 3-Dehydroquinate hydro-lyase (EC 4.2.1.10), encoded by aroQ or MetaCyc_GHGH_1336_MONOMER.
- 3-Dehydroshikimate ⇌ H2O + 3,4-dihydroxybenzoate in the intracellular. 3-dehydroshikimate hydro-lyase (EC 4.2.1.118), no gene assigned.